One subsystem of iCyh755 (Fxe/biomodels), a genome-scale metabolic model of an organism or community that the file does not name: 9 reactions and 8 genes.
The model file names no subsystems; reactions are grouped by the subsystem or pathway that their identifiers have in BiGG, VMH, KEGG or MetaCyc, so a group may be only a fragment of its pathway.

- NADH + H+ + Dihydrodipicolinate → NAD + tetrahydrodipicolinate in the cytosol. 2,3,4,5-Tetrahydrodipicolinate:NAD+ oxidoreductase (EC 1.3.1.26), encoded by Cyan8802_1698.
- 2-Oxoglutarate + LL-2,6-Diaminopimelate ⇌ L-Glutamate + H2O + H+ + tetrahydrodipicolinate in the cytosol. LL-2,6-diaminoheptanedioate:2-oxoglutarate aminotransferase (EC 2.6.1.83), encoded by Cyan8802_0509.
- H+ + NADPH + Dihydrodipicolinate → NADP + tetrahydrodipicolinate in the cytosol. 2,3,4,5-Tetrahydrodipicolinate:NADP+ oxidoreductase (EC 1.3.1.26), encoded by Cyan8802_1698.
- 2-Oxoglutarate + H2O + Acetyl-CoA → H+ + CoA + Homocitrate in the cytosol. 2-Hydroxybutane-1,2,4-tricarboxylate 2-oxoglutarate-lyase (EC 2.3.3.14), encoded by Cyan8802_1804.
- H2O + N-Succinyl-L-2,6-diaminopimelate ⇌ Succinate + LL-2,6-Diaminopimelate in the cytosol. N-Succinyl-LL-2,6-diaminoheptanedioate amidohydrolase (EC 3.5.1.18), encoded by Cyan8802_4430.
- LL-2,6-Diaminopimelate ⇌ meso-2,6-Diaminopimelate in the cytosol. LL-2,6-Diaminoheptanedioate 2-epimerase (EC 5.1.1.7), encoded by Cyan8802_2377.
- H+ + meso-2,6-Diaminopimelate → CO2 + L-Lysine in the cytosol. meso-2,6-Diaminoheptanedioate carboxy-lyase (EC 4.1.1.20), encoded by Cyan8802_0123.
- ATP + meso-2,6-Diaminopimelate + UDP-N-acetylmuramoyl-L-alanyl-D-glutamate → H+ + ADP + Phosphate + UDP-N-acetylmuramoyl-L-alanyl-D-gamma-glutamyl-meso-2-6-diaminopimelate in the cytosol. UDP-N-acetylmuramoyl-L-alanyl-D-glutamate:meso-2,6- (EC 6.3.2.13), encoded by Cyan8802_0277.
- ATP + Ala-Ala + UDP-N-acetylmuramoyl-L-alanyl-D-gamma-glutamyl-meso-2-6-diaminopimelate → H+ + ADP + Phosphate + UDP-N-acetylmuramoyl-L-alanyl-D-glutamyl-6-carboxy-L-lysyl-D-alanyl- D-alanine in the cytosol. UDP-N-acetylmuramoyl-L-alanyl-D-glutamyl-meso-2,6- (EC 6.3.2.10), encoded by Cyan8802_2422.

Subsystem: Lysine biosynthesis